One subsystem of Path2Models BMID000000140874, a genome-scale metabolic model of Streptococcus pyogenes serotype M49 (strain NZ131): 6 reactions and 18 genes.
The model assigns no subsystems; reactions are grouped by the KEGG pathway of their KEGG reaction, so a group may be only a fragment of its pathway. Arrows are two-way because the pipeline did not curate directions.

- D-xylulose 5-phosphate(2-) ⇌ L-ribulose 5-phosphate(2-) in the intracellular. L-ribulose-5-phosphate 4-epimerase (EC 5.1.3.4), encoded by Spy49_0158 or MetaCyc_GC4Q_375_MONOMER. KEGG R05850.
- L-xylulose 5-phosphate(2-) ⇌ L-ribulose 5-phosphate(2-) in the intracellular. L-ribulose-5-phosphate 3-epimerase (EC 5.-.-.-, 5.1.3.1, 5.1.3.22), encoded by Spy49_0157 or MetaCyc_GC4Q_374_MONOMER. KEGG R03244.
- H2O + UDP-D-glucose(2-) + 2 NAD(+) ⇌ 3 H(+) + 2 NADH(2-) + UDP-alpha-D-glucuronate(3-) in the intracellular. UDP-glucose:NAD+ 6-oxidoreductase (EC 1.1.1.22), encoded by Spy49_0459 or Spy49_1806 or MetaCyc_GC4Q_1957_MONOMER or MetaCyc_GC4Q_664_MONOMER. KEGG R00286.
- ascorbate + Protein N(pi)-phospho-L-histidine ⇌ Protein histidine + L-ascorbate-6-phosphate in the intracellular. R07671 (EC 2.7.1.69), encoded by Spy49_0153 or Spy49_0154 or Spy49_0155 or Spy49_1610c or Spy49_1611c or Spy49_1612c. KEGG R07671.
- H2O + L-ascorbate-6-phosphate ⇌ H(+) + 3-dehydro-L-gulonate 6-phosphate in the intracellular. R07677 (EC 3.1.1.-), encoded by Spy49_0160 or MetaCyc_GC4Q_377_MONOMER. KEGG R07677.
- H(+) + 3-dehydro-L-gulonate 6-phosphate ⇌ L-xylulose 5-phosphate(2-) + CO(2) in the intracellular. 3-dehydro-L-gulonate-6-phosphate carboxy-lyase (EC 4.1.1.85), encoded by Spy49_0156 or MetaCyc_GC4Q_373_MONOMER. KEGG R07125.

Genes: Spy49_0156, MetaCyc_GC4Q_373_MONOMER, Spy49_0158, MetaCyc_GC4Q_375_MONOMER, Spy49_0157, MetaCyc_GC4Q_374_MONOMER, Spy49_0459, Spy49_1806, MetaCyc_GC4Q_1957_MONOMER, MetaCyc_GC4Q_664_MONOMER, Spy49_0153, Spy49_0154, Spy49_0155, Spy49_1610c, Spy49_1611c, Spy49_1612c, Spy49_0160, MetaCyc_GC4Q_377_MONOMER

Subsystem: Ascorbate and aldarate metabolism